Pathway: Nitrogen cycle - Clostridium neonatale
KEGG pathway cnn01310
Organism: Clostridium neonatale (Prokaryotes > Bacteria > Clostridia > Clostridium)
Genes are placed on KEGG's reference pathway by orthology. The organism may not use every step.
Class: Pathway map

This map is essentially the same as map00910 Nitrogen metabolism, but an emphasis here is how chemical compounds are transformed as a biogeochemical cycle and how different microorganisms are involved in specific transformation processes represented by KEGG module M numbers. They include: nitrogen fixation of converting atmospheric nitrogen to ammonia by diazotrophs, such as Rhizobium and Klebsiella, nitrification or oxidation of ammonia to nitrite and nitrate by denitrifying bacteria, such as Nitrosospira, denitrification or reduction of nitrate ultimately to molecular nitrogen by denitrifying bacteria, such as Pseudomonas, dissimilatory nitrate reduction from nitrate to ammonia by many bacteria including Enterobacteria, and annamox or anaerobic ammonium oxidation for conversion of nitrite and ammonium ion directly to molecular nitrogen by certain Planctomycetota. In the nitrogen cycle, eukaryotes are involved only in the energy-consuming assimilatory nitrate reduction. More details of organism groups responsible for each transformation step can be viewed from Taxonomy mapping.

Reactions:
  Nitrogen => Ammonia. 16 ATP + Nitrogen + 8 Reduced ferredoxin + 8 H+ + 16 H2O <=> 16 Orthophosphate + 16 ADP + 8 Oxidized ferredoxin + 2 Ammonia + Hydrogen (R05185, EC 1.18.6.1). Catalysed by nitrogenase molybdenum-iron protein alpha chain: CNEO_1036, CNEO_2808; nitrogenase molybdenum-iron protein beta chain: CNEO_1037, CNEO_2807.
  Nitrite => Ammonia. Ammonia + 2 H2O + 6 Oxidized ferredoxin <=> Nitrite + 6 Reduced ferredoxin + 6 H+ (R00790, EC 1.7.7.1). Catalysed by ferredoxin-nitrite reductase: CNEO_3770.
